One subsystem of lane122s000601_bin.5.o (franciscozorrilla/soil_auxo), a genome-scale metabolic model of an organism or community that the file does not name: 10 reactions and 8 genes.
The model file names no subsystems; reactions are grouped by the subsystem or pathway that their identifiers have in BiGG, VMH, KEGG or MetaCyc, so a group may be only a fragment of its pathway.

- Agmatine + H2O => N-Carbamoylputrescine + Ammonium in the cytosol. Agmatine deaminase (EC 3.5.3.12), encoded by k141_132051_flag_1_multi_8_0000_len_15245_12.
- N-Carbamoylputrescine + 2 H2O + H+ => Bicarbonate + Ammonium + Putrescine in the cytosol. N-carbamoylputrescine amidohydrolase, encoded by k141_578446_flag_0_multi_8_0000_len_21627_3.
- ATP + Bicarbonate + Urea <=> ADP + Allophanate + H+ + Phosphate in the cytosol. Urea carboxylase (EC 6.3.4.6), encoded by k141_131585_flag_1_multi_10_0000_len_14465_9.
- Allophanate + H2O + 3 H+ => 2 CO2 + 2 Ammonium in the cytosol. Allophanate hydrolase (EC 3.5.1.54), encoded by k141_131585_flag_1_multi_10_0000_len_14465_9.
- Allantoin + H2O => Allantoate + H+ in the cytosol. Allantoinase (EC 3.5.2.5), no gene assigned.
- Nitrate [periplasm] + Ubiquinol-8 [cytosol] => H2O [periplasm] + Nitrite [periplasm] + Ubiquinone-8 [cytosol]. Nitrate reductase (Ubiquinol-8), encoded by k141_594516_flag_0_multi_6_9890_len_36260_5 and k141_594516_flag_0_multi_6_9890_len_36260_6 and k141_594516_flag_0_multi_6_9890_len_36260_7.
- 2 H+ [periplasm] + Nitrite [periplasm] + 3 Ubiquinol-8 [cytosol] => 2 H2O [periplasm] + Ammonium [periplasm] + 3 Ubiquinone-8 [cytosol]. Nitrite Reductase (Ubiquinole-8, periplasm), encoded by k141_474300_flag_1_multi_9_7732_len_18650_15.
- 2 H+ [periplasm] + 3 Menaquinol 8 [cytosol] + Nitrite [periplasm] => 2 H2O [periplasm] + 3 Menaquinone 8 [cytosol] + Ammonium [periplasm]. Nitrite Reductase (Menaquinole-8, periplasm), encoded by k141_474300_flag_1_multi_9_7732_len_18650_15.
- Menaquinol 8 [cytosol] + Nitrate [periplasm] => H2O [periplasm] + Menaquinone 8 [cytosol] + Nitrite [periplasm]. Nitrate reductase (Menaquinol-8) (periplasm) (EC 1.7.99.4), encoded by k141_594516_flag_0_multi_6_9890_len_36260_5 and k141_594516_flag_0_multi_6_9890_len_36260_6 and k141_594516_flag_0_multi_6_9890_len_36260_7.
- H2O + 2 H+ + (-)-Ureidoglycolate => CO2 + Glyoxylate + 2 Ammonium in the cytosol. Ureidoglycolate hydrolase (EC 3.5.1.116, 3.5.3.19), encoded by k141_55145_flag_0_multi_7_3696_len_23536_14.

Genes: k141_132051_flag_1_multi_8_0000_len_15245_12, k141_131585_flag_1_multi_10_0000_len_14465_9, k141_578446_flag_0_multi_8_0000_len_21627_3, k141_594516_flag_0_multi_6_9890_len_36260_5, k141_594516_flag_0_multi_6_9890_len_36260_6, k141_594516_flag_0_multi_6_9890_len_36260_7, k141_474300_flag_1_multi_9_7732_len_18650_15, k141_55145_flag_0_multi_7_3696_len_23536_14

Subsystem: Nitrogen metabolism